One subsystem of AAA028I14 (celawson87/reverseEcology), a genome-scale metabolic model of an organism or community that the file does not name: 6 reactions and 8 genes.
The model file names no subsystems; reactions are grouped by the subsystem or pathway that their identifiers have in BiGG, VMH, KEGG or MetaCyc, so a group may be only a fragment of its pathway.

- L-Threonine <=> Glycine + Acetaldehyde in the cytosol. L-Threonine acetaldehyde-lyase (EC 4.1.2.5), encoded by AAA028I14_CDS_884.
- Lipoylprotein + Glycine + H+ => CO2 + S-Aminomethyldihydrolipoylprotein in the cytosol. glycine:lipoylprotein oxidoreductase (decarboxylating and (EC 1.4.4.2), encoded by AAA028I14_CDS_1579.
- S-Aminomethyldihydrolipoylprotein + Tetrahydrofolate => NH3 + 5-10-Methylenetetrahydrofolate + Dihydrolipolprotein in the cytosol. S-aminomethyldihydrolipoylprotein:(6S)-tetrahydrofolate (EC 2.1.2.10), encoded by AAA028I14_CDS_1584 and AAA028I14_CDS_1248.
- Dihydrolipolprotein + NAD <=> Lipoylprotein + H+ + NADH in the cytosol. dihydrolipoylprotein:NAD+ oxidoreductase (EC 1.8.1.4), encoded by (AAA028I14_CDS_1584 and unknown genes or (AAA028I14_CDS_1584 and AAA028I14_CDS_1579).
- H2O + phosphoserine => Phosphate + H+ + L-Serine in the cytosol. L-O-Phosphoserine phosphohydrolase (EC 3.1.3.3), encoded by AAA028I14_CDS_1550 or AAA028I14_CDS_1551.
- Indoleglycerol phosphate + L-Serine => Glyceraldehyde3-phosphate + H2O + L-Tryptophan in the cytosol. L-Serine hydro-lyase (adding indoleglycerol-phosphate) (EC 4.2.1.20), encoded by AAA028I14_CDS_1104 and AAA028I14_CDS_1103.

Genes: AAA028I14_CDS_884, AAA028I14_CDS_1579, AAA028I14_CDS_1104, AAA028I14_CDS_1103, AAA028I14_CDS_1584, AAA028I14_CDS_1248, AAA028I14_CDS_1550, AAA028I14_CDS_1551

Subsystem: Glycine, serine and threonine metabolism